Inorganic Ion Transport and Metabolism in an organism or community that the file does not name
Subsystem of Methylacidiphylum fumariolicum Pic - GEMv1.0.2 (asaldivar93/teaching_m_models), a genome-scale metabolic model of an organism or community that the file does not name. It holds 18 reactions and 17 genes.
The model file names no subsystems; reactions are grouped by the subsystem or pathway that their identifiers have in BiGG, VMH, KEGG or MetaCyc, so a group may be only a fragment of its pathway.

1. Potassium ABC transporter (periplasm), EC 7.2.2.6
   ATP [cytosol] + K+ [periplasm] + H2O [cytosol] => ADP [cytosol] + K+ [cytosol] + H+ [cytosol] + phosphate [cytosol]
   Genes: KZZ20_RS05185

2. Magnesium (Mg+2) ABC transporter (ubtake, periplasm), EC 7.2.2.14
   ATP [cytosol] + Mg2+ [periplasm] + H2O [cytosol] => ADP [cytosol] + Mg2+ [cytosol] + H+ [cytosol] + phosphate [cytosol]
   Genes: KZZ20_RS03345

3. Sulfate transport in via proton symport (periplasm to cytoplasm)
   sulfate [periplasm] => sulfate [cytosol]
   Genes: KZZ20_RS07015

4. Potassium transport in via proton symport (periplasm)
   K+ [periplasm] + H+ [periplasm] => K+ [cytosol] + H+ [cytosol]
   Genes: KZZ20_RS00745 Closed in the default model.

5. Zinc (Zn+2) transport out via proton antiport (periplasm)
   H+ [cytosol] + Zn2+ [periplasm] => H+ [periplasm] + Zn2+ [cytosol]
   Genes: KZZ20_RS09610 or KZZ20_RS09435 Closed in the default model.

6. Magnesium (Mg+2) transport in/out via proton antiport (periplasm)
   Mg2+ [periplasm] + H+ [cytosol] => Mg2+ [cytosol] + H+ [periplasm]
   Genes: KZZ20_RS09610 or KZZ20_RS09435 Closed in the default model.

7. Sodium transport out via proton antiport (cytoplasm to periplasm)
   Na+ [periplasm] + H+ [cytosol] => Na+ [cytosol] + H+ [periplasm]
   Genes: KZZ20_RS09610 or KZZ20_RS09435 Closed in the default model.

8. Potassium transport out via proton antiport (periplasm)
   K+ [periplasm] + H+ [cytosol] => K+ [cytosol] + H+ [periplasm]
   Genes: KZZ20_RS09610 or KZZ20_RS09435 Closed in the default model.

9. Iron (Fe+2) transport out via proton antiport (periplasm)
   Fe2+ [periplasm] + H+ [cytosol] => Fe2+ [cytosol] + H+ [periplasm]
   Genes: KZZ20_RS07335 and KZZ20_07465 Closed in the default model.

10. Zinc (Zn+2) transport via ABC system (periplasm), EC 7.2.2.20
   ATP [cytosol] + H2O [cytosol] + Zn2+ [periplasm] => ADP [cytosol] + H+ [cytosol] + phosphate [cytosol] + Zn2+ [cytosol]
   Genes: KZZ20_RS03605 and KZZ20_RS03595

11. Iron (III) transport via ABC system (periplasm to cytoplasm), EC 7.2.2.7
   ATP [cytosol] + Fe3+ [periplasm] + H2O [cytosol] => ADP [cytosol] + Fe3+ [cytosol] + H+ [cytosol] + phosphate [cytosol]
   Genes: KZZ20_RS04865

12. Presqualene-diphosphate synthase, EC 2.5.1.103
   2 (2E,6E)-farnesyl diphosphate => presqualene diphosphate + diphosphate  (cytosol)
   Genes: hpnC

13. Phosphate transport via ABC system (uptake, periplasm), EC 7.3.2.1
   ATP [cytosol] + H2O [cytosol] + phosphate [periplasm] => ADP [cytosol] + 3 H+ [cytosol] + 2 phosphate [cytosol]
   Genes: KZZ20_RS01640 and KZZ20_RS01635 and KZZ20_RS01630 and KZZ20_RS01625

14. O2 transport via diffusion (periplasm)
   dioxygen [periplasm] <=> dioxygen [cytosol]

15. Manganese Mn2 transport via ABC system periplasm, EC 3.6.3.35
   ATP [cytosol] + H2O [cytosol] + Manganese [periplasm] => ADP [cytosol] + H+ [cytosol] + Manganese [cytosol] + phosphate [cytosol]
   Genes: KZZ20_RS03600 and KZZ20_RS03595

16. Cobalt II transport via ABC system periplasm I
   ATP [cytosol] + H2O [cytosol] + Cobalt [periplasm] => ADP [cytosol] + Cobalt [cytosol] + H+ [cytosol] + phosphate [cytosol]

17. Manganese transport in via permease (no H+)
   Manganese [periplasm] => Manganese [cytosol]

18. Chloride ion transport in via diffusion (periplasm)
   Chloride [periplasm] => Chloride [cytosol]

Genes: KZZ20_RS05185, KZZ20_RS03345, KZZ20_RS07015, KZZ20_RS00745, KZZ20_RS09610, KZZ20_RS09435, KZZ20_RS07335, KZZ20_07465, KZZ20_RS03605, KZZ20_RS03595, KZZ20_RS04865, hpnC, KZZ20_RS01640, KZZ20_RS01635, KZZ20_RS01630, KZZ20_RS01625, KZZ20_RS03600